One subsystem of GCA_029023785.1 (dienerlab/2026_strain_course), a genome-scale metabolic model of an organism or community that the file does not name: 10 reactions and 2 genes.

1. D-Ribulose-5-phosphate 3-epimerase, EC 5.1.3.1
   D-Ribulose5-phosphate ⇌ D-Xylulose5-phosphate  (cytosol)
   Genes: CP118955_1_2236

2. D-Fructose 6-phosphate:D-glyceraldehyde-3-phosphate glycolaldehyde transferase, EC 2.2.1.1
   D-fructose-6-phosphate + Glyceraldehyde3-phosphate ⇌ D-Xylulose5-phosphate + D-Erythrose4-phosphate  (cytosol)
   Genes: CP118955_1_1341

3. Sedoheptulose-7-phosphate:D-glyceraldehyde-3-phosphate glycolaldehyde transferase, EC 2.2.1.1
   Glyceraldehyde3-phosphate + Sedoheptulose7-phosphate ⇌ ribose-5-phosphate + D-Xylulose5-phosphate  (cytosol)
   Genes: CP118955_1_1341

4. sedoheptulose-7-phosphate:D-glyceraldehyde-3-phosphate glycolaldehydetransferase, EC 2.2.1.1
   ribose-5-phosphate + Aminofructose 6-phosphate ⇌ Sedoheptulose7-phosphate + Iminoerythrose 4-phosphate  (cytosol)
   Genes: CP118955_1_1341

5. D-Sedoheptulose-7-phosphate:thiamin diphosphate glycolaldehydetransferase, EC 2.2.1.1
   TPP + Sedoheptulose7-phosphate ⇌ ribose-5-phosphate + 2-(1,2-Dihydroxyethyl)-TPP  (cytosol)
   Genes: CP118955_1_1341

6. D-xylulose-5-phosphate:thiamin diphosphate glycolaldehydetransferase, EC 2.2.1.1
   TPP + D-Xylulose5-phosphate ⇌ Glyceraldehyde3-phosphate + 2-(1,2-Dihydroxyethyl)-TPP  (cytosol)
   Genes: CP118955_1_1341

7. Sedoheptulose-7-phosphate:D-glyceraldehyde-3-phosphate glycolaldehyde transferase, EC 2.2.1.1
   Glyceraldehyde3-phosphate + Sedoheptulose7-phosphate ⇌ D-Xylulose5-phosphate + alpha-D-Ribose 5-phosphate  (cytosol)
   Genes: CP118955_1_1341

8. beta-D-Fructose 6-phosphate:D-glyceraldehyde-3-phosphate glycolaldehyde transferase, EC 2.2.1.1
   Glyceraldehyde3-phosphate + 6-O-phosphonato-beta-D-fructofuranose ⇌ D-Xylulose5-phosphate + D-Erythrose4-phosphate  (cytosol)
   Genes: CP118955_1_1341

9. sedoheptulose-7-phosphate:D-glyceraldehyde-3-phosphate glycolaldehydetransferase, EC 2.2.1.1
   Aminofructose 6-phosphate + alpha-D-Ribose 5-phosphate ⇌ Sedoheptulose7-phosphate + Iminoerythrose 4-phosphate  (cytosol)
   Genes: CP118955_1_1341

10. D-Sedoheptulose-7-phosphate:thiamin diphosphate glycolaldehydetransferase, EC 2.2.1.1
   TPP + Sedoheptulose7-phosphate ⇌ 2-(1,2-Dihydroxyethyl)-TPP + alpha-D-Ribose 5-phosphate  (cytosol)
   Genes: CP118955_1_1341

Genes: CP118955_1_1341, CP118955_1_2236

Subsystem: pentose phosphate pathway (partial)